One subsystem of Path2Models BMID000000140727, a genome-scale metabolic model of Aminobacterium colombiense (strain DSM 12261 / ALA-1): 12 reactions and 14 genes.
The model assigns no subsystems; reactions are grouped by the KEGG pathway of their KEGG reaction, so a group may be only a fragment of its pathway. Arrows are two-way because the pipeline did not curate directions.

- D-fructofuranose 1,6-bisphosphate(4-) <=> D-glyceraldehyde 3-phosphate + glycerone phosphate in the intracellular. D-fructose-1,6-bisphosphate D-glyceraldehyde-3-phosphate-lyase (glycerone-phosphate-forming) (EC 4.1.2.13), encoded by AMICO_RS00130 [Amico_0027] or MetaCyc_GHQ0_27_MONOMER.
- glycerone phosphate <=> D-glyceraldehyde 3-phosphate in the intracellular. D-glyceraldehyde-3-phosphate aldose-ketose-isomerase (EC 5.3.1.1), encoded by tpiA [Amico_0836] or MetaCyc_GHQ0_872_MONOMER.
- D-glyceraldehyde + glycerone phosphate <=> D-fructofuranose 1-phosphate(2-) in the intracellular. D-Fructose 1-phosphate D-glyceraldehyde-3-phosphate-lyase (EC 4.1.2.13), encoded by AMICO_RS00130 [Amico_0027] or MetaCyc_GHQ0_27_MONOMER.
- H(+) + D-fructofuranose 1,6-bisphosphate(4-) + ADP <=> ATP + D-fructofuranose 1-phosphate(2-) in the intracellular. ATP:D-fructose-1-phosphate 6-phosphotransferase (EC 2.7.1.56), encoded by AMICO_RS03665 [Amico_0728] or MetaCyc_GHQ0_752_MONOMER.
- (S)-lactaldehyde + glycerone phosphate <=> L-fuculose 1-phosphate(2-) in the intracellular. L-Fuculose-1-phosphate lactaldehyde-lyase (EC 4.1.2.17), encoded by AMICO_RS02515 [Amico_0500].
- H(+) + D-fructofuranose 1,6-bisphosphate(4-) + ADP <=> ATP + beta-D-fructofuranose 6-phosphate(2-) in the intracellular. ATP:D-fructose-6-phosphate 1-phosphotransferase (EC 2.7.1.11), encoded by pfkA [Amico_1481] or glpX [Amico_1047] or MetaCyc_GHQ0_1536_MONOMER.
- H2O + D-fructofuranose 1,6-bisphosphate(4-) <=> beta-D-fructofuranose 6-phosphate(2-) + phosphate in the intracellular. D-Fructose-1,6-bisphosphate 1-phosphohydrolase (EC 3.1.3.11), encoded by glpX [Amico_1047] or pfkA [Amico_1481] or MetaCyc_GHQ0_1092_MONOMER.
- H(+) + D-fructofuranose 1,6-bisphosphate(4-) + phosphate <=> diphosphate(3-) + beta-D-fructofuranose 6-phosphate(2-) in the intracellular. diphosphate:D-fructose-6-phosphate 1-phosphotransferase (EC 2.7.1.90), encoded by glpX [Amico_1047] or pfkA [Amico_1481].
- beta-D-fructofuranose 6-phosphate(2-) <=> D-mannopyranose 6-phosphate(2-) in the intracellular. D-mannose-6-phosphate aldose-ketose-isomerase (EC 5.3.1.8), no gene assigned.
- alpha-D-mannose 1-phosphate(2-) <=> D-mannopyranose 6-phosphate(2-) in the intracellular. D-mannose 6-phosphate 1,6-phosphomutase (EC 5.4.2.8), encoded by AMICO_RS02130 [Amico_0419] or MetaCyc_GHQ0_435_MONOMER.
- H(+) + GTP + alpha-D-mannose 1-phosphate(2-) <=> diphosphate(3-) + GDP-alpha-D-mannose in the intracellular. GTP:alpha-D-mannose-1-phosphate guanylyltransferase (EC 2.7.7.13), no gene assigned.
- H2O + GDP-4-dehydro-6-deoxy-alpha-D-mannose(2-) <=> GDP-alpha-D-mannose in the intracellular. GDP-mannose 4,6-hydro-lyase (GDP-4-dehydro-6-deoxy-D-mannose-forming) (EC 4.2.1.47), encoded by AMICO_RS06935 [Amico_1359].

Subsystem: Fructose and mannose metabolism